Riboflavin metabolism in Segatella buccae D17
Subsystem of . (ModelSEED/MicrobiomeNotebooks), a genome-scale metabolic model of Segatella buccae D17. It holds 9 reactions and 5 genes.
The model file names no subsystems; reactions are grouped by the subsystem or pathway that their identifiers have in BiGG, VMH, KEGG or MetaCyc, so a group may be only a fragment of its pathway.

1. D-ribulose 5-phosphate formate-lyase (L-3,4-dihydroxybutan-2-one 4-phosphate-forming), EC 4.1.99.12
   D-Ribulose5-phosphate => Formate + H+ + 3-4-dihydroxy-2-butanone4-phosphate  (cytosol)
   Genes: HGDLEC_06550 or HGDLEC_09915

2. 5-amino-6-(D-ribitylamino)uracil butanedionetransferase, EC 2.5.1.78
   4--1-D-Ribitylamino-5-aminouracil + 3-4-dihydroxy-2-butanone4-phosphate => 2 H2O + Phosphate + H+ + 6-7-Dimethyl-8--1-D-ribityllumazine  (cytosol)
   Genes: HGDLEC_03865

3. GTP 7,8-8,9-dihydrolase (diphosphate-forming), EC 3.5.4.25
   3 H2O + GTP => PPi + Formate + 3 H+ + 2,5-Diamino-6-(5'-phosphoribosylamino)-4-pyrimidineone  (cytosol)
   Genes: HGDLEC_06550 or HGDLEC_09915

4. 2,5-Diamino-6-hydroxy-4-(5-phosphoribosylamino)-pyrimidine 2-aminohydrolase, EC 3.5.4.26
   H2O + H+ + 2,5-Diamino-6-(5'-phosphoribosylamino)-4-pyrimidineone => NH3 + 5-Amino-6--5-phosphoribosylaminouracil  (cytosol)
   Genes: HGDLEC_06925

5. 5-amino-6-(5-phosphoribitylamino)uracil:NADP+ 1'-oxidoreductase, EC 1.1.1.193
   NADP + 5-Amino-6--5-phosphoribitylaminouracil <=> NADPH + H+ + 5-Amino-6--5-phosphoribosylaminouracil  (cytosol)
   Genes: HGDLEC_06925

6. ATP:riboflavin 5'-phosphotransferase, EC 2.7.1.26
   ATP + Riboflavin <=> ADP + FMN + H+  (cytosol)
   Genes: HGDLEC_08490

7. ATP:FMN adenylyltransferase, EC 2.7.7.2
   ATP + FMN => PPi + FAD  (cytosol)
   Genes: HGDLEC_08490

8. 2,5-diamino-6-ribitylamino-4(3H)-pyrimidinone 5'-phosphate deaminase, EC 3.5.4.-
   H2O + H+ + 2,5-diamino-6-ribitylamino-4(3H)-pyrimidinone 5'-phosphate => NH3 + 5-Amino-6--5-phosphoribitylaminouracil  (cytosol)
   Genes: HGDLEC_06925

9. pyrimidine phosphatase, EC 3.1.3.-, 3.1.3.104
   H2O + 5-Amino-6--5-phosphoribitylaminouracil => Phosphate + 4--1-D-Ribitylamino-5-aminouracil  (cytosol)

Genes: HGDLEC_06550, HGDLEC_09915, HGDLEC_08490, HGDLEC_03865, HGDLEC_06925